Glyoxylate and dicarboxylate metabolism in Streptococcus mitis
Subsystem of 28037.232 (emmamglass/PATHGENN), a genome-scale metabolic model of Streptococcus mitis. It holds 3 reactions and 6 genes.
The model file names no subsystems; reactions are grouped by the subsystem or pathway that their identifiers have in BiGG, VMH, KEGG or MetaCyc, so a group may be only a fragment of its pathway.
Gene identifiers with a prefix, such as tes:BW730_12715, appear to be sequence matches in KEGG and can belong to other species.

- 2-Phosphoglycolate + H2O -> Phosphate + Glycolate in the cytosol. Phosphoglycolate Phosphatase, Glyoxysomal (EC 3.1.3.18), encoded by tes:BW730_12715 or jab:VN23_03155 or hiq:CGSHiGG_06100 or sgw:D7D53_09540.
- H2O + 10-Formyltetrahydrofolate <-> Formate + H+ + Tetrahydrofolate in the cytosol. Formyltetrahydrofolate Hydrolase (EC 3.5.1.10), encoded by hdl:HALDL1_14705.
- Glycine + Tetrahydrofolate + NAD <-> NADH + CO2 + NH3 + 5-10-Methylenetetrahydrofolate in the cytosol. Aminomethyltransferase (EC 1.4.4.2, 1.8.1.4, 2.1.2.10), encoded by strn:SNAG_0996.